# RNA polymerase - Rhizobium sp. 11515TR
KEGG pathway rhr03020
Organism: Rhizobium sp. 11515TR (Prokaryotes > Bacteria > Alphaproteobacteria > Rhizobium)
The steps and any description are KEGG's general ones. This genome's genes are matched to them by orthology.
Class: Genetic Information Processing > Transcription

Genes:
* rpoB (CKA34_10910): DNA-directed RNA polymerase subunit beta [K03043; EC 2.7.7.6]
* rpoC (CKA34_10915): DNA-directed RNA polymerase subunit beta' [K03046; EC 2.7.7.6]
* CKA34_11070: DNA-directed RNA polymerase subunit alpha [K03040; EC 2.7.7.6]
* CKA34_08930: DNA-directed RNA polymerase subunit omega [K03060; EC 2.7.7.6]
